Pathway: Biosynthesis of cofactors - Borreliella garinii NMJW1
KEGG pathway bgn01240
Organism: Borreliella garinii NMJW1 (Prokaryotes > Bacteria > Spirochaetota > Borreliella)
Derived from the reference map by orthology, which does not show that the pathway is active here.
Class: Pathway map

[Pyrimidine ribonucleotide biosynthesis, UMP => UDP/UTP,CDP/CTP (module M00052, complete in this genome)]
(1) UMP <=> UDP. ATP + UMP <=> ADP + UDP (R00158, EC 2.7.4.22). Catalysed by uridylate kinase: BgCN_0589.
(2) UDP <=> UTP. ATP + UDP <=> ADP + UTP (R00156, EC 2.7.4.6). Catalysed by nucleoside-diphosphate kinase: BgCN_0483.
(3) UTP => CTP. ATP + UTP + Ammonia <=> ADP + Orthophosphate + CTP (R00571, EC 6.3.4.2). Catalysed by CTP synthase: BgCN_0593. Alternatively: ATP + UTP + L-Glutamine + H2O <=> ADP + Orthophosphate + CTP + L-Glutamate (R00573, EC 6.3.4.2). Catalysed by CTP synthase: BgCN_0593.
(4) CTP <=> CDP. ATP + CDP <=> ADP + CTP (R00570, EC 2.7.4.6). Catalysed by nucleoside-diphosphate kinase: BgCN_0483.

[Coenzyme A biosynthesis, pantothenate => CoA (module M00120, complete in this genome)]
(1) Pantothenate => D-4'-Phosphopantothenate. ATP + Pantothenate <=> ADP + D-4'-Phosphopantothenate (R03018, EC 2.7.1.33). Catalysed by type III pantothenate kinase: BgCN_0542.
(2) D-4'-Phosphopantothenate => (R)-4'-Phosphopantothenoyl-L-cysteine. CTP + D-4'-Phosphopantothenate + L-Cysteine <=> CMP + Diphosphate + (R)-4'-Phosphopantothenoyl-L-cysteine (R04231, EC 6.3.2.5). Catalysed by phosphopantothenoylcysteine decarboxylase / phosphopantothenate---cysteine ligase: BgCN_0844.
(3) (R)-4'-Phosphopantothenoyl-L-cysteine => Pantetheine 4'-phosphate. (R)-4'-Phosphopantothenoyl-L-cysteine <=> Pantetheine 4'-phosphate + CO2 (R03269, EC 4.1.1.36). Catalysed by phosphopantothenoylcysteine decarboxylase / phosphopantothenate---cysteine ligase: BgCN_0844.
(4) Pantetheine 4'-phosphate => Dephospho-CoA. ATP + Pantetheine 4'-phosphate <=> Diphosphate + Dephospho-CoA (R03035, EC 2.7.7.3). Catalysed by pantetheine-phosphate adenylyltransferase: BgCN_0729.
(5) Dephospho-CoA => CoA. ATP + Dephospho-CoA <=> ADP + CoA (R00130, EC 2.7.1.24). Catalysed by dephospho-CoA kinase: BgCN_0564.

[C1-unit interconversion, prokaryotes (module M00140, partly present)]
(1) Tetrahydrofolate => 5,10-Methylenetetrahydrofolate. 5,10-Methylenetetrahydrofolate + Glycine + H2O <=> Tetrahydrofolate + L-Serine (R00945, EC 2.1.2.1). Catalysed by glycine hydroxymethyltransferase: BgCN_0621.
(2) 5,10-Methylenetetrahydrofolate <=> 5,10-Methenyltetrahydrofolate. 5,10-Methylenetetrahydrofolate + NADP+ <=> 5,10-Methenyltetrahydrofolate + NADPH (R01220, EC 1.5.1.5). Catalysed by methylenetetrahydrofolate dehydrogenase (NADP+) / methenyltetrahydrofolate cyclohydrolase: BgCN_0026.
(3) 5,10-Methenyltetrahydrofolate <=> 10-Formyltetrahydrofolate. 5,10-Methenyltetrahydrofolate + H2O <=> 10-Formyltetrahydrofolate + H+ (R01655, EC 3.5.4.9). Catalysed by methylenetetrahydrofolate dehydrogenase (NADP+) / methenyltetrahydrofolate cyclohydrolase: BgCN_0026.
(4) 10-Formyltetrahydrofolate => Tetrahydrofolate. Reaction R00943. No gene is listed for this step.

[Adenine ribonucleotide biosynthesis, IMP => ADP,ATP (module M00049, partly present)]
(1) IMP => N6-(1,2-Dicarboxyethyl)-AMP. Reaction R01135. No gene is listed for this step.
(2) N6-(1,2-Dicarboxyethyl)-AMP => AMP. Reaction R01083. No gene is listed for this step.
(3) AMP => ADP. ATP + AMP <=> 2 ADP (R00127, EC 2.7.4.3). Catalysed by adenylate kinase: BgCN_0422.
(4) ADP => ATP. ATP + NDP <=> ADP + Nucleoside triphosphate (R00331, EC 2.7.4.6). Catalysed by nucleoside-diphosphate kinase: BgCN_0483.

[Further reactions]
* L-Glutamate => L-Glutamyl-tRNA(Glu). tRNA(Glu) + L-Glutamate + ATP <=> L-Glutamyl-tRNA(Glu) + Diphosphate + AMP (R05578, EC 6.1.1.17). Catalysed by glutamyl-tRNA synthetase: BgCN_0373.
* Nicotinate D-ribonucleotide => Deamino-NAD+. ATP + Nicotinate D-ribonucleotide <=> Diphosphate + Deamino-NAD+ (R03005, EC 2.7.7.18). Catalysed by nicotinate-nucleotide adenylyltransferase: BgCN_0812.
* Deamino-NAD+ => NAD+. ATP + Deamino-NAD+ + L-Glutamine + H2O <=> AMP + Diphosphate + NAD+ + L-Glutamate (R00257, EC 6.3.5.1). Catalysed by NAD+ synthase (glutamine-hydrolysing): BgCN_0538.
* D-Fructose 6-phosphate => D-Mannose 6-phosphate. D-Mannose 6-phosphate <=> D-Fructose 6-phosphate (R00772, EC 5.3.1.8). Catalysed by mannose-6-phosphate isomerase: BgCN_0413.
* D-Glucose 1-phosphate => UDP-glucose. UTP + D-Glucose 1-phosphate <=> Diphosphate + UDP-glucose (R00289, EC 2.7.7.9). Catalysed by UTP--glucose-1-phosphate uridylyltransferase: BgCN_0003, BgCN_0208.
* NAD+ => NADP+. ATP + NAD+ <=> ADP + NADP+ (R00104, EC 2.7.1.23). Catalysed by NAD+ kinase: BgCN_0315.
* UDP-glucuronate <=> UDP-D-galacturonate (R01385, EC 5.1.3.6). Catalysed by UDP-glucuronate 4-epimerase: BgCN_0457.
* Pyridoxal <=> Pyridoxal phosphate. ATP + Pyridoxal <=> ADP + Pyridoxal phosphate (R00174, EC 2.7.1.35). Catalysed by pyridoxine kinase: BgCN_0797.
* L-Methionine => S-Adenosyl-L-methionine. Orthophosphate + Diphosphate + S-Adenosyl-L-methionine <=> ATP + L-Methionine + H2O (R00177, EC 2.5.1.6). Catalysed by S-adenosylmethionine synthetase: BgCN_0377.
* Nicotinate => Nicotinate D-ribonucleotide. Nicotinate D-ribonucleotide + Diphosphate + ADP + Orthophosphate <=> Nicotinate + 5-Phospho-alpha-D-ribose 1-diphosphate + ATP + H2O + H+ (R01724, EC 6.3.4.21). Catalysed by nicotinate phosphoribosyltransferase: BgCN_0661.
* Pyridoxine <=> Pyridoxine phosphate. ATP + Pyridoxine <=> ADP + Pyridoxine phosphate (R01909, EC 2.7.1.35). Catalysed by pyridoxine kinase: BgCN_0797.

[Modules complete in this genome]
* Pyrimidine ribonucleotide biosynthesis, UMP => UDP/UTP,CDP/CTP (M00052)
* Coenzyme A biosynthesis, pantothenate => CoA (M00120)
